Model Exported from COBRA Toolbox (emilpaulitz/PCM): MetaCyc:NAD salvage (plants)
Organism: an organism or community that the file does not name
4 reactions.

reaction | equation | compartment | EC | gene rule | PMID
deamido-NAD+:L-glutamine amido-ligase (AMP-forming) | H2O, water + Adenosine 5-triphosphate + Glutamine + Deamino-NAD+ → Adenosine 5-monophosphate + Diphosphate, Pyrophosphate + Glutamate + H+, proton + NAD+ | chloroplast | - | - | -
nicotinamide amidohydrolase | H2O, water + H+, proton + Nicotinamide → Nicotinate + Ammonia | chloroplast | - | - | -
5-phospho-alpha-D-ribose 1-diphosphate:nicotinate ligase (ADP, diphosphate-forming) | H2O, water + Adenosine 5-triphosphate + Nicotinate + 5-Phosphoribosyl 1-pyrophosphate → Adenosine 5-diphosphate + Orthophosphate + Diphosphate, Pyrophosphate + H+, proton + Nicotinic acid ribonucleotide | chloroplast | - | - | -
ATP:nicotinamide-nucleotide adenylyltransferase | Adenosine 5-triphosphate + H+, proton + Nicotinic acid ribonucleotide → Diphosphate, Pyrophosphate + Deamino-NAD+ | chloroplast | - | - | -